# Cardiolipin Biosynthesis CL(18:0/20:2(11Z,14Z)/20:4(5Z,8Z,11Z,14Z)/20:5(5Z,8Z,11Z,14Z,17Z)) (SMP0651024)

Organism: Rattus norvegicus
Category: Metabolite Pathway / Metabolic

## Summary
Cardiolipin (CL) is an important component of the inner mitochondrial membrane where it constitutes about 20% of the total lipid composition. It is essential for the optimal function of numerous enzymes that are involved in mitochondrial energy metabolism (Wikipedia). Cardiolipin biosynthesis occurs mainly in the mitochondria, but there also exists an alternative synthesis route for CDP-diacylglycerol that takes place in the endoplasmic reticulum. This second route may supplement this pathway. All membrane-localized enzymes are coloured dark green in the image. First, dihydroxyacetone phosphate (or glycerone phosphate) from glycolysis is used by the cytosolic enzyme glycerol-3-phosphate dehydrogenase [NAD(+)] to synthesize sn-glycerol 3-phosphate. Second, the mitochondrial outer membrane enzyme glycerol-3-phosphate acyltransferase esterifies an acyl-group to the sn-1 position of sn-glycerol 3-phosphate to form 1-acyl-sn-glycerol 3-phosphate (lysophosphatidic acid or LPA). Third, the enzyme 1-acyl-sn-glycerol-3-phosphate acyltransferase converts LPA into phosphatidic acid (PA or 1,2-diacyl-sn-glycerol 3-phosphate) by esterifying an acyl-group to the sn-2 position of the glycerol backbone. PA is then transferred to the inner mitochondrial membrane to continue cardiolipin synthesis. Fourth, magnesium-dependent phosphatidate cytidylyltransferase catalyzes the conversion of PA into CDP-diacylglycerol. Fifth, CDP-diacylglycerol--glycerol-3-phosphate 3-phosphatidyltransferase synthesizes phosphatidylglycerophosphate (PGP). Sixth, phosphatidylglycerophosphatase and protein-tyrosine phosphatase dephosphorylates PGP to form phosphatidylglycerol (PG). Last, cardiolipin synthase catalyzes the synthesis of cardiolipin by transferring a phosphatidyl group from a second CDP-diacylglycerol to PG. It requires a divalent metal cation cofactor.

## References
PMID 15057822, PMID 22673903, PMID 15489334, PMID 15632090